Cardiolipin Biosynthesis CL(i-14:0/i-16:0/i-15:0/i-17:0) (SMP0063128, PW064087)

Organism: Homo sapiens
Category: Disease

Description
Cardiolipin (CL) is an important component of the inner mitochondrial membrane where it constitutes about 20% of the total lipid composition. It is essential for the optimal function of numerous enzymes that are involved in mitochondrial energy metabolism. (Wikipedia) Cardiolipin biosynthesis occurs mainly in the mitochondria, but there also exists an alternative synthesis route for CDP-diacylglycerol that takes place in the endoplasmic reticulum. This second route may supplement this pathway. All membrane-localized enzymes are coloured dark green in the image. First, dihydroxyacetone phosphate (or glycerone phosphate) from glycolysis is used by the cytosolic enzyme glycerol-3-phosphate dehydrogenase [NAD(+)] to synthesize sn-glycerol 3-phosphate. Second, the mitochondrial outer membrane enzyme glycerol-3-phosphate acyltransferase esterifies an acyl-group to the sn-1 position of sn-glycerol 3-phosphate to form 1-acyl-sn-glycerol 3-phosphate (lysophosphatidic acid or LPA). Third, the enzyme 1-acyl-sn-glycerol-3-phosphate acyltransferase converts LPA into phosphatidic acid (PA or 1,2-diacyl-sn-glycerol 3-phosphate) by esterifying an acyl-group to the sn-2 position of the glycerol backbone. PA is then transferred to the inner mitochondrial membrane to continue cardiolipin synthesis. Fourth, magnesium-dependent phosphatidate cytidylyltransferase catalyzes the conversion of PA into CDP-diacylglycerol. Fifth, CDP-diacylglycerol--glycerol-3-phosphate 3-phosphatidyltransferase synthesizes phosphatidylglycerophosphate (PGP). Sixth, phosphatidylglycerophosphatase and protein-tyrosine phosphatase dephosphorylates PGP to form phosphatidylglycerol (PG). Last, cardiolipin synthase catalyzes the synthesis of cardiolipin by transferring a phosphatidyl group from a second CDP-diacylglycerol to PG. It requires a divalent metal cation cofactor. Newly synthesized cardiolipins undergo remodeling, a process carried out by the enzyme tafazzin. A mutated tafazzin gene disrupts this post-synthetic remodeling and causes Barth syndrome (BTHS), an X-linked human disease (PMID: 16973164). BTHS patients seem to lack acyl specificity and consequently, many potential cardiolipin species can exist (PMID: 16226238).

Reactions and transport
1. NADH + Dihydroxyacetone phosphate + Hydrogen Ion => NAD + Glycerol 3-phosphate; catalyst: Glycerol-3-phosphate dehydrogenase [NAD(+)], cytoplasmic (GPD1)
2. Isotetradecanoyl-CoA + Glycerol 3-phosphate => Coenzyme A + LPA(i-14:0/0:0); catalyst: Glycerol-3-phosphate acyltransferase 1, mitochondrial (GPAM)
3. LPA(i-14:0/0:0) + Isohexadecanoyl-CoA => Coenzyme A + PA(i-14:0/i-16:0); catalyst: 1-acyl-sn-glycerol-3-phosphate acyltransferase epsilon (AGPAT5)
4. Cytidine triphosphate + PA(i-14:0/i-16:0) => CDP-DG(i-14:0/i-16:0) + Pyrophosphate; catalyst: Phosphatidate cytidylyltransferase 2 (CDS2); EC 2.7.7.41
5. CDP-DG(i-14:0/i-16:0) + Glycerol 3-phosphate => Cytidine monophosphate + PGP(i-14:0/i-16:0); catalyst: CDP-diacylglycerol--glycerol-3-phosphate 3-phosphatidyltransferase, mitochondrial (PGS1); EC 2.7.8.5
6. Water + PGP(i-14:0/i-16:0) => PG(i-14:0/i-16:0) + Phosphate; catalyst: Phosphatidylglycerophosphatase and protein-tyrosine phosphatase 1 (PTPMT1)
7. CDP-DG(i-15:0/i-17:0) + PG(i-14:0/i-16:0) => Cytidine monophosphate + CL(i-14:0/i-16:0/i-15:0/i-17:0); catalyst: Cardiolipin synthase (CRLS1)

Linked pathways
Glycolysis via Dihydroxyacetone phosphate

Proteins
Phosphatidate cytidylyltransferase 2 (CDS2, O95674); Cardiolipin synthase (CRLS1, Q9UJA2); CDP-diacylglycerol--glycerol-3-phosphate 3-phosphatidyltransferase, mitochondrial (PGS1, Q32NB8); Glycerol-3-phosphate acyltransferase 1, mitochondrial (GPAM, Q9HCL2); Glycerol-3-phosphate dehydrogenase [NAD(+)], cytoplasmic (GPD1, P21695); Phosphatidylglycerophosphatase and protein-tyrosine phosphatase 1 (PTPMT1, Q8WUK0); 1-acyl-sn-glycerol-3-phosphate acyltransferase epsilon (AGPAT5, Q9NUQ2)

Metabolites
CDP-DG(i-14:0/i-16:0); CDP-DG(i-15:0/i-17:0); CL(i-14:0/i-16:0/i-15:0/i-17:0); Coenzyme A; Cytidine monophosphate; Cytidine triphosphate; Dihydroxyacetone phosphate; Glycerol 3-phosphate; Hydrogen Ion; Isohexadecanoyl-CoA; Isotetradecanoyl-CoA; LPA(i-14:0/0:0); NAD; NADH; PA(i-14:0/i-16:0); PG(i-14:0/i-16:0); PGP(i-14:0/i-16:0); Phosphate; Pyrophosphate; Water

References
PMID 16678169, PMID 21173190, PMID 22409430, PMID 18238778, PMID 16460752, PMID 24549054, PMID 7772607, PMID 14702039, PMID 17974005